Cysteine metabolism in an organism or community that the file does not name
Subsystem of Cherry (AsaLap/PlantGEMs), a genome-scale metabolic model of an organism or community that the file does not name. It holds 8 reactions and 20 genes.

1. serine O-acetyltransferase, putative (R00586_c), EC 2.3.1.30
   L-Serine_c + Acetyl-CoA => O-Acetyl-L-serine + CoA_c  (cytosol)
   Genes: mRNA:PAV04_REGINAg0219521 or mRNA:PAV04_REGINAg0218971 or mRNA:PAV07_REGINAg0351391 or mRNA:PAV07_REGINAg0351391 or mRNA:PAV04_REGINAg0219521 or mRNA:PAV04_REGINAg0218971

2. pyridoxal-5'-phosphate-dependent enzyme, beta family protein (R03132_c), EC 2.5.1.47, 2.5.1.48
   O-Acetyl-L-serine + Thiosulfate => S-Sulfo-L-cysteine + Acetate_c  (cytosol)
   Genes: mRNA:000191F_QUIVER_SUBSEQ_349198-490585_OBJg0426551 or mRNA:PAV01_REGINAg0013701 or mRNA:PAV06_REGINAg0311981 or mRNA:PAV01_REGINAg0002051 or mRNA:PAV06_REGINAg0311921 or mRNA:PAV02_REGINAg0116901 or mRNA:000277F_QUIVER_OBJg0433131 or mRNA:PAV03_REGINAg0177251 or mRNA:000277F_QUIVER_OBJg0433131 or mRNA:PAV06_REGINAg0311981 or mRNA:PAV01_REGINAg0013701 or mRNA:PAV01_REGINAg0002051 or mRNA:PAV06_REGINAg0311921 or mRNA:PAV02_REGINAg0116901 or mRNA:PAV06_REGINAg0311921 or mRNA:PAV01_REGINAg0002051 or mRNA:PAV06_REGINAg0311981 or mRNA:PAV01_REGINAg0013701 or mRNA:PAV02_REGINAg0116901 or mRNA:000277F_QUIVER_OBJg0433131 or mRNA:PAV01_REGINAg0002051 or mRNA:PAV06_REGINAg0311981 or mRNA:PAV06_REGINAg0311921 or mRNA:PAV06_REGINAg0311921 or mRNA:PAV01_REGINAg0002051 or mRNA:PAV06_REGINAg0311981

3. steroid sulfotransferase, putative (R02435_c), EC 2.8.2.-
   2-Aminoacrylate + 3'-Phosphoadenylyl sulfate => Adenosine 3',5'-bisphosphate + L-Cysteate  (cytosol)
   Genes: mRNA:PAV01_REGINAg0044991

4. aspartate aminotransferase, cytoplasmic isozyme 2 / transaminase A (ASP4) (R02433_c), EC 2.6.1.1
   L-Cysteate + 2-Oxoglutarate_c <=> 3-Sulfopyruvate + Glutamate  (cytosol)
   Genes: mRNA:PAV01_REGINAg0065151 or mRNA:PAV03_REGINAg0155441 or mRNA:PAV01_REGINAg0065161 or mRNA:PAV01_REGINAg0057321 or mRNA:PAV01_REGINAg0065161 or mRNA:PAV01_REGINAg0065161 or mRNA:PAV01_REGINAg0065151 or mRNA:PAV03_REGINAg0155441 or mRNA:PAV01_REGINAg0065161 or mRNA:PAV01_REGINAg0065151 or mRNA:PAV01_REGINAg0057321 or mRNA:PAV03_REGINAg0155441

5. aspartate aminotransferase, cytoplasmic isozyme 2 / transaminase A (ASP4) (R00896_c), EC 2.6.1.1
   Mercaptopyruvate + Glutamate => L-Cysteine + 2-Oxoglutarate_c  (cytosol)
   Genes: mRNA:PAV01_REGINAg0065151 or mRNA:PAV03_REGINAg0155441 or mRNA:PAV01_REGINAg0065161 or mRNA:PAV01_REGINAg0057321 or mRNA:PAV01_REGINAg0065161 or mRNA:PAV01_REGINAg0065161 or mRNA:PAV01_REGINAg0065151 or mRNA:PAV03_REGINAg0155441 or mRNA:PAV01_REGINAg0065161 or mRNA:PAV01_REGINAg0065151 or mRNA:PAV01_REGINAg0057321 or mRNA:PAV03_REGINAg0155441

6. aspartate aminotransferase, cytoplasmic isozyme 2 / transaminase A (ASP4) (R02619_c), EC 2.6.1.1
   3-Sulfino-L-alanine + 2-Oxoglutarate_c => 3-Sulfinylpyruvate + Glutamate  (cytosol)
   Genes: mRNA:PAV01_REGINAg0065151 or mRNA:PAV03_REGINAg0155441 or mRNA:PAV01_REGINAg0065161 or mRNA:PAV01_REGINAg0057321 or mRNA:PAV01_REGINAg0065161 or mRNA:PAV01_REGINAg0065161 or mRNA:PAV01_REGINAg0065151 or mRNA:PAV03_REGINAg0155441 or mRNA:PAV01_REGINAg0065161 or mRNA:PAV01_REGINAg0065151 or mRNA:PAV01_REGINAg0057321 or mRNA:PAV03_REGINAg0155441

7. tRNA synthetase class I (C) family protein (R03650_c), EC 6.1.1.16
   tRNA(Cys)_c + ATP_c + L-Cysteine => L-Cysteinyl-tRNA(Cys)_c + AMP_c + Pyrophosphate_c  (cytosol)
   Genes: mRNA:PAV01_REGINAg0047421 or mRNA:PAV01_REGINAg0047421 or mRNA:PAV01_REGINAg0069341

8. L-lactate dehydrogenase, putative (R03104_c), EC 1.1.1.27
   Mercaptopyruvate + NADH => 3-Mercaptolactate + NAD+  (cytosol)
   Genes: mRNA:PAV05_REGINAg0239601 or mRNA:PAV01_REGINAg0050451